Folate biosynthesis in Pasteurella multocida 36950
Subsystem of Path2Models BMID000000140744, a genome-scale metabolic model of Pasteurella multocida 36950. It holds 28 reactions and 28 genes.
The model assigns no subsystems; reactions are grouped by the KEGG pathway of their KEGG reaction, so a group may be only a fragment of its pathway. Arrows are two-way because the pipeline did not curate directions.

1. dihydrofolate:NAD+ oxidoreductase (MNXR14999_i), EC 1.5.1.3
   H(+) + NADH(2-) + folate <=> dihydrofolate(2-) + NAD(+)  (intracellular)
   Genes: Pmu_14410

2. 5,6,7,8-tetrahydrofolate:NAD+ oxidoreductase (MNXR14705_i), EC 1.5.1.3
   H(+) + NADH(2-) + dihydrofolate(2-) <=> (6S)-5,6,7,8-tetrahydrofolate + NAD(+)  (intracellular)
   Genes: Pmu_14410

3. 5,6,7,8-tetrahydrofolate:NAD+ oxidoreductase (MNXR14706_i), EC 1.5.1.3
   2 H(+) + 2 NADH(2-) + folate <=> (6S)-5,6,7,8-tetrahydrofolate + 2 NAD(+)  (intracellular)
   Genes: Pmu_14410

4. 5,6,7,8-tetrahydrofolate:NADP+ oxidoreductase (MNXR1561_i), EC 1.5.1.3
   H(+) + dihydrofolate(2-) + NADPH <=> NADP(+) + (6S)-5,6,7,8-tetrahydrofolate  (intracellular)
   Genes: Pmu_14410 or MetaCyc_GJSX_1423_MONOMER

5. dihydrofolate:NADP+ oxidoreductase (MNXR2269_i), EC 1.5.1.3
   H(+) + NADPH + folate <=> dihydrofolate(2-) + NADP(+)  (intracellular)
   Genes: Pmu_14410

6. 7,8-dihydropteroate:L-glutamate ligase (ADP-forming) (MNXR32670_i), EC 6.3.2.12, 6.3.2.17
   H(+) + dihydrofolate(2-) + ADP + phosphate <=> ATP + L-glutamate + 7,8-dihydropteroate  (intracellular)
   Genes: Pmu_07020 or MetaCyc_GJSX_692_MONOMER

7. 2-amino-4-hydroxy-6-hydroxymethyl-7,8-dihydropteridine-diphosphate:4-aminobenzoate 2-amino-4-hydroxydihydropteridine-6-methenyltransferase (MNXR55231_i), EC 2.5.1.15
   2-Amino-4-hydroxy-6-hydroxymethyl-7,8-dihydropteridine diphosphate + 4-aminobenzoate <=> diphosphate(3-) + 7,8-dihydropteroate  (intracellular)
   Genes: Pmu_02780 or Pmu_05000 or MetaCyc_GJSX_271_MONOMER or MetaCyc_GJSX_491_MONOMER

8. 2-amino-4-hydroxy-6-hydroxymethyl-7,8-dihydropteridine:4-aminobenzoate 2-amino-4-hydroxydihydropteridine-6-methenyltransferase (MNXR1587_i), EC 2.5.1.15
   H2O + 7,8-dihydropteroate <=> 4-aminobenzoate + 2-amino-6-(hydroxymethyl)-7,8-dihydropteridin-4-ol  (intracellular)
   Genes: Pmu_02780 or Pmu_05000

9. ATP:2-amino-4-hydroxy-6-hydroxymethyl-7,8-dihydropteridine 6'-pyrophosphotransferase (MNXR55638_i), EC 2.7.6.3
   H(+) + 2-Amino-4-hydroxy-6-hydroxymethyl-7,8-dihydropteridine diphosphate + AMP <=> ATP + 2-amino-6-(hydroxymethyl)-7,8-dihydropteridin-4-ol  (intracellular)
   Genes: Pmu_09510 or MetaCyc_GJSX_937_MONOMER

10. 2-amino-4-hydroxy-6-(D-erythro-1,2,3-trihydroxypropyl)-7,8-dihydropteridine glycolaldehyde-lyase (MNXR1567_i), EC 4.1.2.25
   7,8-dihydroneopterin <=> glycolaldehyde + 2-amino-6-(hydroxymethyl)-7,8-dihydropteridin-4-ol  (intracellular)
   Genes: Pmu_20810 or MetaCyc_GJSX_2057_MONOMER

11. 4-amino-4-deoxychorismate pyruvate-lyase (MNXR467_i), EC 4.1.3.38
   H(+) + pyruvate + 4-aminobenzoate <=> 4-amino-4-deoxychorismate(1-)  (intracellular)
   Genes: Pmu_17190

12. chorismate:L-glutamine aminotransferase (MNXR30623_i), EC 2.6.1.85
   chorismate(2-) + L-glutamine zwitterion <=> 4-amino-4-deoxychorismate(1-) + L-glutamate  (intracellular)
   Genes: Pmu_17180 or MetaCyc_GJSX_1270_MONOMER or MetaCyc_GJSX_2127_MONOMER

13. Tetrahydrofolyl-[Glu](n):L-glutamate gamma-ligase (ADP-forming) (MNXR36005_i), EC 6.3.2.17
   Tetrahydrofolyl-[Glu](n) + ATP + L-glutamate <=> Tetrahydrofolyl-[Glu](n) + ADP + phosphate  (intracellular)
   Genes: Pmu_07020

14. Tetrahydrofolate:L-glutamate gamma-ligase (ADP-forming) (MNXR55940_i), EC 6.3.2.17
   ATP + (6S)-5,6,7,8-tetrahydrofolate + L-glutamate <=> a tetrahydrofolate-glutamate + ADP + phosphate  (intracellular)
   Genes: Pmu_07020

15. GTP 8,9-lyase (cyclic pyranopterin monophosphate-forming) (MNXR61132_i), EC 4.1.99.18
   H2O + GTP <=> diphosphate(3-) + cyclic pyranopterin monophosphate hydrate  (intracellular)
   Genes: Pmu_06910 or Pmu_06920

16. R09395 (MNXR61133_i)
   cyclic pyranopterin monophosphate hydrate + 2 a sulfur acceptor <=> Molybdopterin  (intracellular)
   Genes: Pmu_06890 or Pmu_06900

17. R04638 (MNXR1717_i), EC 3.6.1.-, 3.6.1.n4
   H2O + 7,8-dihydroneopterin 3'-triphosphate(4-) <=> H(+) + diphosphate(3-) + 7,8-dihydroneopterin 3'-phosphate(2-)  (intracellular)

18. R04621 (MNXR1716_i), EC 3.6.1.-
   phosphate + 7,8-dihydroneopterin <=> 7,8-dihydroneopterin 3'-phosphate(2-) + H2O  (intracellular)

19. 5,6,7,8-tetrahydrofolate:NADP+ oxidoreductase (MNXR14707_i), EC 1.5.1.3
   2 H(+) + 2 NADPH + folate <=> 2 NADP(+) + (6S)-5,6,7,8-tetrahydrofolate  (intracellular)
   Genes: Pmu_14410

20. 7-aminomethyl-7-carbaguanine:NADP+ oxidoreductase (MNXR8748_i), EC 1.7.1.13
   3 H(+) + 7-cyano-7-deazaguanine + 2 NADPH <=> 7-ammoniomethyl-7-deazaguanine + 2 NADP(+)  (intracellular)
   Genes: Pmu_05450 or MetaCyc_GJSX_536_MONOMER

21. GTP 8,9-hydrolase (MNXR59148_i), EC 3.5.4.16
   H(+) + H2O + GTP <=> Formamidopyrimidine nucleoside triphosphate  (intracellular)
   Genes: Pmu_07630

22. formamidopyrimidine nucleoside triphosphate amidohydrolase (MNXR59764_i), EC 3.5.4.16
   H2O + Formamidopyrimidine nucleoside triphosphate <=> 2 H(+) + formate + triaminopyrimidine triphosphate  (intracellular)
   Genes: Pmu_07630

23. 2,5-Diaminopyrimidine nucleoside triphosphate mutase (MNXR59765_i), EC 3.5.4.16
   H(+) + triaminopyrimidine triphosphate <=> 2,5-Diamino-6-(5'-triphosphoryl-3',4'-trihydroxy-2'-oxopentyl)- amino-4-oxopyrimidine  (intracellular)
   Genes: Pmu_07630

24. 2-Amino-4-hydroxy-6-(erythro-1,2,3-trihydroxypropyl) dihydropteridine triphosphate hydrolase (MNXR59688_i), EC 3.5.4.16
   H(+) + H2O + 7,8-dihydroneopterin 3'-triphosphate(4-) <=> 2,5-Diamino-6-(5'-triphosphoryl-3',4'-trihydroxy-2'-oxopentyl)- amino-4-oxopyrimidine  (intracellular)
   Genes: Pmu_07630

25. 7-carboxy-7-carbaguanine:ammonia ligase (ADP-forming) (MNXR19155_i), EC 6.3.4.20
   H(+) + H2O + 7-cyano-7-deazaguanine + ADP + phosphate <=> NH4(+) + ATP + 7-carboxy-7-deazaguanine  (intracellular)
   Genes: Pmu_11270 or MetaCyc_GJSX_1113_MONOMER or MetaCyc_GJSX_1115_MONOMER

26. 6-carboxy-5,6,7,8-tetrahydropterin ammonia-lyase (MNXR61298_i), EC 4.3.99.3
   H(+) + 6-carboxy-5,6,7,8-tetrahydropterin <=> NH4(+) + 7-carboxy-7-deazaguanine  (intracellular)

27. 2-amino-4-hydroxy-6-(erythro-1,2,3-trihydroxypropyl) dihydropteridine triphosphate lyase (MNXR4511_i), EC 4.2.3.12
   H(+) + triphosphate(4-) + 6-pyruvoyl-5,6,7,8-tetrahydropterin <=> H(+) + 7,8-dihydroneopterin 3'-triphosphate(4-)  (intracellular)
   Genes: Pmu_11280

28. 7,8-dihydroneopterin 3'-triphosphate acetaldehyde-lyase (6-carboxy-5,6,7,8-tetrahydropterin and triphosphate-forming) (MNXR19140_i), EC 4.1.2.50
   H(+) + H2O + 7,8-dihydroneopterin 3'-triphosphate(4-) <=> 2 H(+) + 6-carboxy-5,6,7,8-tetrahydropterin + triphosphate(4-) + acetaldehyde  (intracellular)
   Genes: Pmu_11280 or MetaCyc_GJSX_1114_MONOMER

Genes: Pmu_14410, MetaCyc_GJSX_1423_MONOMER, Pmu_17180, MetaCyc_GJSX_1270_MONOMER, MetaCyc_GJSX_2127_MONOMER, Pmu_17190, Pmu_07020, MetaCyc_GJSX_692_MONOMER, Pmu_02780, Pmu_05000, MetaCyc_GJSX_271_MONOMER, MetaCyc_GJSX_491_MONOMER, Pmu_09510, MetaCyc_GJSX_937_MONOMER, Pmu_20810, MetaCyc_GJSX_2057_MONOMER, Pmu_07630, Pmu_11280, Pmu_06910, Pmu_06920, Pmu_06890, Pmu_06900, MetaCyc_GJSX_1114_MONOMER, Pmu_11270, MetaCyc_GJSX_1113_MONOMER, MetaCyc_GJSX_1115_MONOMER, Pmu_05450, MetaCyc_GJSX_536_MONOMER